One subsystem of AGORA2 Gottschalkia purinilyticum DSM 1384, a genome-scale metabolic model of Gottschalkia purinilyticum DSM 1384, version 2.01: 3 reactions and 3 genes.
Reactions are grouped by the subsystem they have in other AGORA2 strains.

1. glutamate racemase, EC 5.1.1.3
   D-Glutamate <=> L-glutamate  (cytoplasm)
   Genes: CLPU_RS02975

2. Glutamine Synthetase, EC 6.3.1.2
   ATP + L-glutamate + Ammonium => ADP + L-glutamine + proton + hydrogenphosphate  (cytoplasm)
   Genes: CLPU_RS06060

3. glutamate dehydrogenase (NADP), EC 1.4.1.4
   L-glutamate + Water + Nicotinamide adenine dinucleotide phosphate <=> 2-Oxoglutarate + proton + Nicotinamide adenine dinucleotide phosphate - reduced + Ammonium  (cytoplasm)
   Genes: CLPU_RS02150

Subsystem: Glutamate metabolism